One subsystem of Path2Models BMID000000141726, a genome-scale metabolic model of Bacteroides thetaiotaomicron (strain ATCC 29148 / DSM 2079 / NCTC 10582 / E50 / VPI-5482): 18 reactions and 28 genes.
The model assigns no subsystems; reactions are grouped by the KEGG pathway of their KEGG reaction, so a group may be only a fragment of its pathway. Arrows are two-way because the pipeline did not curate directions.

- H(+) + H2O + 4-Imidazolone-5-propanoate <=> H(+) + N-formimidoyl-L-glutamate(1-) in the intracellular. 4-imidazolone-5-propanoate amidohydrolase (EC 3.5.2.7), encoded by BT_2692 or MetaCyc_GJXV_2746_MONOMER.
- L-glutamate + 5-formimidoyltetrahydrofolate(2-) <=> N-formimidoyl-L-glutamate(1-) + (6S)-5,6,7,8-tetrahydrofolate in the intracellular. 5-Formiminotetrahydrofolate:L-glutamate N-formiminotransferase (EC 2.1.2.5, 4.3.1.4), encoded by BT_2693.
- H2O + N-formimidoyl-L-glutamate(1-) <=> formamide + L-glutamate in the intracellular. N-Formimino-L-glutamate formiminohydrolase (EC 3.5.3.8), encoded by BT_2693.
- 3-(imidazol-4-yl)-2-oxopropyl phosphate(2-) + L-glutamate <=> L-histidinol phosphate(1-) + 2-oxoglutarate in the intracellular. 5-Amino-2-oxopentanoate:2-oxoglutarate aminotransferase (EC 2.6.1.9), encoded by BT_0202 or MetaCyc_GJXV_203_MONOMER.
- H(+) + H2O + 4-oxoglutaramate <=> H(+) + NH4(+) + 2-oxoglutarate in the intracellular. R00270, no gene assigned.
- NH4(+) + trans-urocanate <=> L-histidine zwitterion in the intracellular. L-histidine ammonia-lyase (urocanate-forming) (EC 4.3.1.3), encoded by BT_2690 or MetaCyc_GJXV_2744_MONOMER.
- H2O + L-histidinal + NAD(+) <=> 2 H(+) + NADH(2-) + L-histidine zwitterion in the intracellular. L-histidinal:NAD+ oxidoreductase (EC 1.1.1.23), encoded by BT_0201 or MetaCyc_GJXV_202_MONOMER.
- H(+) + S-adenosyl-L-homocysteine + N(pros)-methyl-L-histidine <=> L-histidine zwitterion + S-adenosyl-L-methionine in the intracellular. S-adenosyl-L-methionine:L-histidine N-methyltransferase (EC 2.1.1.-), encoded by BT_2840 or BT_4513.
- H(+) + NADH(2-) + L-histidinal <=> L-histidinol(1+) + NAD(+) in the intracellular. L-Histidinol:NAD+ oxidoreductase (EC 1.1.1.23), encoded by BT_0201 or MetaCyc_GJXV_202_MONOMER.
- L-histidinol(1+) + phosphate <=> L-histidinol phosphate(1-) + H2O in the intracellular. L-Histidinol-phosphate phosphohydrolase (EC 3.1.3.15), encoded by BT_0203 or BT_1478 or MetaCyc_GJXV_1507_MONOMER or MetaCyc_GJXV_4337_MONOMER or MetaCyc_GJXV_204_MONOMER.
- H(+) + D-erythro-1-(imidazol-4-yl)glycerol 3-phosphate(2-) + 5-amino-1-(5-phospho-D-ribosyl)imidazole-4-carboxamide(2-) + L-glutamate <=> 5-[(5-phospho-1-deoxy-D-ribulos-1-ylimino)methylamino]-1-(5-phospho-D-ribosyl)imidazole-4-carboxamide + L-glutamine zwitterion in the intracellular. R04558 (EC 2.4.2.-, 4.1.3.-), encoded by BT_1378 or BT_1380 or MetaCyc_GJXV_1405_MONOMER or MetaCyc_GJXV_1407_MONOMER.
- 1-(5-phospho-D-ribosyl)-5-[(5-phospho-D-ribosylamino)methylideneamino]imidazole-4-carboxamide(4-) <=> 5-[(5-phospho-1-deoxy-D-ribulos-1-ylimino)methylamino]-1-(5-phospho-D-ribosyl)imidazole-4-carboxamide in the intracellular. N-(5'-Phospho-D-ribosylformimino)-5-amino-1- (5''-phospho-D-ribosyl)-4-imidazolecarboxamide ketol-isomerase (EC 5.3.1.16), encoded by BT_1379 or MetaCyc_GJXV_1406_MONOMER.
- H(+) + 4-Imidazolone-5-propanoate <=> H(+) + H2O + trans-urocanate in the intracellular. 4,5-Dihydro-4-oxo-5-imidazolepropanoate hydro-lyase (EC 4.2.1.49), encoded by BT_2694 or MetaCyc_GJXV_2748_MONOMER.
- ATP + 5-phosphoribosyl diphosphate <=> diphosphate(3-) + 1-(5-phospho-D-ribosyl)-ATP in the intracellular. 1-(5-phospho-D-ribosyl)-ATP:diphosphate phospho-alpha-D-ribosyl-transferase (EC 2.4.2.17), encoded by BT_0200 or MetaCyc_GJXV_201_MONOMER.
- H(+) + diphosphate(3-) + 1-(5-phosphoribosyl)-5'-AMP <=> 1-(5-phospho-D-ribosyl)-ATP + H2O in the intracellular. Phosphoribosyl-ATP pyrophosphohydrolase (EC 3.6.1.31), encoded by BT_1377 or MetaCyc_GJXV_1404_MONOMER.
- 3-(imidazol-4-yl)-2-oxopropyl phosphate(2-) + H2O <=> D-erythro-1-(imidazol-4-yl)glycerol 3-phosphate(2-) in the intracellular. D-erythro-1-(Imidazol-4-yl)glycerol 3-phosphate hydro-lyase (EC 4.2.1.19), encoded by BT_0203 or MetaCyc_GJXV_204_MONOMER.
- 1-(5-phospho-D-ribosyl)-5-[(5-phospho-D-ribosylamino)methylideneamino]imidazole-4-carboxamide(4-) <=> 1-(5-phosphoribosyl)-5'-AMP + H2O in the intracellular. 1-(5-phospho-D-ribosyl)-AMP 1,6-hydrolase (EC 3.5.4.19), encoded by BT_1377 or MetaCyc_GJXV_1404_MONOMER.
- H(+) + H2O + 4-Imidazolone-5-propanoate <=> H(+) + formyl-isoglutamine in the intracellular. R04282, no gene assigned.

Genes: BT_2693, BT_2692, MetaCyc_GJXV_2746_MONOMER, BT_2694, MetaCyc_GJXV_2748_MONOMER, BT_2690, MetaCyc_GJXV_2744_MONOMER, BT_0200, MetaCyc_GJXV_201_MONOMER, BT_0201, MetaCyc_GJXV_202_MONOMER, BT_0203, BT_1478, MetaCyc_GJXV_1507_MONOMER, MetaCyc_GJXV_4337_MONOMER, MetaCyc_GJXV_204_MONOMER, BT_0202, MetaCyc_GJXV_203_MONOMER, BT_1379, MetaCyc_GJXV_1406_MONOMER, BT_1377, MetaCyc_GJXV_1404_MONOMER, BT_1378, BT_1380, MetaCyc_GJXV_1405_MONOMER, MetaCyc_GJXV_1407_MONOMER, BT_2840, BT_4513

Subsystem: Histidine metabolism